# Carbon metabolism - Corynebacterium bovis
KEGG pathway cbov01200
Organism: Corynebacterium bovis (Prokaryotes > Bacteria > Actinomycetota > Corynebacterium)
Derived from the reference map by orthology, which does not show that the pathway is active here.
Only part of this genome's gene assignments is listed here.
Class: Pathway map

Carbon metabolism is the most basic aspect of life. This map presents an overall view of central carbon metabolism, where the number of carbons is shown for each compound denoted by a circle, excluding a cofactor (CoA, CoM, THF, or THMPT) that is replaced by an asterisk. The map contains carbon utilization pathways of glycolysis (map00010), pentose phosphate pathway (map00030), and citrate cycle (map00020), and six known carbon fixation pathways (map00710 and map00720) as well as some pathways of methane metabolism (map00680). The six carbon fixation pathways are: (1) reductive pentose phosphate cycle (Calvin cycle) in plants and cyanobacteria that perform oxygenic photosynthesis, (2) reductive citrate cycle in photosynthetic green sulfur bacteria and some chemolithoautotrophs, (3) 3-hydroxypropionate bi-cycle in photosynthetic green nonsulfur bacteria, two variants of 4-hydroxybutyrate pathways in Crenarchaeota called (4) hydroxypropionate-hydroxybutyrate cycle and (5) dicarboxylate-hydroxybutyrate cycle, and (6) reductive acetyl-CoA pathway in methanogenic bacteria.

Pentose phosphate pathway (Pentose phosphate cycle) (module M00004, complete in this genome)
Step 1: beta-D-Glucose 6-phosphate => D-Glucono-1,5-lactone 6-phosphate. beta-D-Glucose 6-phosphate + NADP+ <=> D-Glucono-1,5-lactone 6-phosphate + NADPH + H+ (R02736, EC 1.1.1.363, 1.1.1.49). Catalysed by glucose-6-phosphate 1-dehydrogenase: zwf (CBOVI_05495). Alternatively: beta-D-Glucose 6-phosphate + NAD+ <=> D-Glucono-1,5-lactone 6-phosphate + NADH + H+ (R10907, EC 1.1.1.363). Catalysed by glucose-6-phosphate 1-dehydrogenase: zwf.
Step 2: D-Glucono-1,5-lactone 6-phosphate => 6-Phospho-D-gluconate. D-Glucono-1,5-lactone 6-phosphate + H2O <=> 6-Phospho-D-gluconate (R02035, EC 3.1.1.31). Catalysed by 6-phosphogluconolactonase: pgl (CBOVI_05485).
Step 3: 6-Phospho-D-gluconate => D-Ribulose 5-phosphate. 6-Phospho-D-gluconate + NADP+ <=> D-Ribulose 5-phosphate + CO2 + NADPH + H+ (R01528, EC 1.1.1.44). Catalysed by 6-phosphogluconate dehydrogenase: gndA (CBOVI_05980). Alternatively: 6-Phospho-D-gluconate + NAD+ <=> D-Ribulose 5-phosphate + CO2 + NADH + H+ (R10221, EC 1.1.1.343). Catalysed by 6-phosphogluconate dehydrogenase: gndA.
Step 4: D-Ribulose 5-phosphate <=> D-Xylulose 5-phosphate (R01529, EC 5.1.3.1). Catalysed by ribulose-phosphate 3-epimerase: rpe (CBOVI_05410).
Step 5: From the product of step 3: D-Ribulose 5-phosphate <=> D-Ribose 5-phosphate. D-Ribose 5-phosphate <=> D-Ribulose 5-phosphate (R01056, EC 5.3.1.6). Catalysed by ribose 5-phosphate isomerase B: rpiB (CBOVI_07690).
Step 6: D-Ribose 5-phosphate + D-Xylulose 5-phosphate <=> Sedoheptulose 7-phosphate + D-Glyceraldehyde 3-phosphate. Sedoheptulose 7-phosphate + D-Glyceraldehyde 3-phosphate <=> D-Ribose 5-phosphate + D-Xylulose 5-phosphate (R01641, EC 2.2.1.1). Catalysed by transketolase: tkt (CBOVI_05505).
Step 7: Sedoheptulose 7-phosphate + D-Glyceraldehyde 3-phosphate <=> D-Erythrose 4-phosphate + D-Fructose 6-phosphate (R08575, EC 2.2.1.2). Catalysed by transaldolase: tal (CBOVI_05500).
Step 8: D-Erythrose 4-phosphate + D-Xylulose 5-phosphate <=> D-Fructose 6-phosphate + D-Glyceraldehyde 3-phosphate. D-Fructose 6-phosphate + D-Glyceraldehyde 3-phosphate <=> D-Erythrose 4-phosphate + D-Xylulose 5-phosphate (R01067, EC 2.2.1.1). Catalysed by transketolase: tkt.
Step 9: D-Fructose 6-phosphate <=> alpha-D-Glucose 6-phosphate. alpha-D-Glucose 6-phosphate <=> D-Fructose 6-phosphate (R13199, EC 5.3.1.9). Catalysed by glucose-6-phosphate isomerase: pgi (CBOVI_08070).
Step 10: alpha-D-Glucose 6-phosphate <=> beta-D-Glucose 6-phosphate (R02739, EC 5.3.1.9). Catalysed by glucose-6-phosphate isomerase: pgi.

Glycolysis (Embden-Meyerhof pathway), glucose => pyruvate (module M00001, complete in this genome)
Step 1: alpha-D-Glucose => alpha-D-Glucose 6-phosphate. ATP + alpha-D-Glucose <=> ADP + alpha-D-Glucose 6-phosphate (R01786, EC 2.7.1.2). Catalysed by glucokinase: glkA (CBOVI_06755). Alternatively: Polyphosphate + alpha-D-Glucose <=> Polyphosphate + alpha-D-Glucose 6-phosphate (R02189, EC 2.7.1.63). Catalysed by polyphosphate glucokinase: ppgK (CBOVI_04965).
Step 2: alpha-D-Glucose 6-phosphate <=> D-Fructose 6-phosphate. Reaction R13199 (pgi), as in step 9 of module M00004.
Step 3: D-Fructose 6-phosphate => D-Fructose 1,6-bisphosphate. ATP + D-Fructose 6-phosphate <=> ADP + D-Fructose 1,6-bisphosphate (R00756, EC 2.7.1.11). Catalysed by ATP-dependent phosphofructokinase / diphosphate-dependent phosphofructokinase: pfkA (CBOVI_04095).
Step 4: D-Fructose 1,6-bisphosphate <=> Glycerone phosphate + D-Glyceraldehyde 3-phosphate (R01068, EC 4.1.2.13). Catalysed by fructose-bisphosphate aldolase, class II: fba (CBOVI_09330).
Step 5: Glycerone phosphate <=> D-Glyceraldehyde 3-phosphate. D-Glyceraldehyde 3-phosphate <=> Glycerone phosphate (R01015, EC 5.3.1.1). Catalysed by triosephosphate isomerase (TIM): tpiA (CBOVI_05470).
Step 6: D-Glyceraldehyde 3-phosphate <=> 3-Phospho-D-glyceroyl phosphate. D-Glyceraldehyde 3-phosphate + Orthophosphate + NAD+ <=> 3-Phospho-D-glyceroyl phosphate + NADH + H+ (R01061, EC 1.2.1.12). Catalysed by glyceraldehyde 3-phosphate dehydrogenase (phosphorylating): gap (CBOVI_05460).
Step 7: 3-Phospho-D-glyceroyl phosphate <=> 3-Phospho-D-glycerate. ATP + 3-Phospho-D-glycerate <=> ADP + 3-Phospho-D-glyceroyl phosphate (R01512, EC 2.7.2.3). Catalysed by phosphoglycerate kinase: pgk (CBOVI_05465).
Step 8: 3-Phospho-D-glycerate <=> 2-Phospho-D-glycerate. 2-Phospho-D-glycerate <=> 3-Phospho-D-glycerate (R01518, EC 5.4.2.11). Catalysed by 2,3-bisphosphoglycerate-dependent phosphoglycerate mutase: gpmA (CBOVI_01475).
Step 9: 2-Phospho-D-glycerate <=> Phosphoenolpyruvate. 2-Phospho-D-glycerate <=> Phosphoenolpyruvate + H2O (R00658, EC 4.2.1.11). Catalysed by enolase 1/2/3: eno (CBOVI_03380).
Step 10: Phosphoenolpyruvate => Pyruvate. ATP + Pyruvate <=> ADP + Phosphoenolpyruvate (R00200, EC 2.7.1.40). Catalysed by pyruvate kinase: pyk (CBOVI_06390).

Citrate cycle (TCA cycle, Krebs cycle) (module M00009, complete in this genome)
Step 1: Acetyl-CoA + Oxaloacetate <=> Citrate. Citrate + CoA <=> Acetyl-CoA + H2O + Oxaloacetate (R00351, EC 2.3.3.1). Catalysed by citrate synthase: gltA2 (CBOVI_08280).
Step 2: Citrate => Isocitrate. Citrate <=> cis-Aconitate + H2O (R01325, EC 4.2.1.3). Catalysed by aconitate hydratase: acn (CBOVI_05600). Then: Isocitrate <=> cis-Aconitate + H2O (R01900, EC 4.2.1.3). Catalysed by aconitate hydratase: acn. Alternatively: Citrate <=> Isocitrate (R01324, EC 4.2.1.3). Catalysed by aconitate hydratase: acn.
Step 3: Isocitrate => 2-Oxoglutarate. Isocitrate + NADP+ <=> Oxalosuccinate + NADPH + H+ (R01899, EC 1.1.1.42). Catalysed by isocitrate dehydrogenase: icd (CBOVI_02430). Then: Oxalosuccinate <=> 2-Oxoglutarate + CO2 (R00268, EC 1.1.1.42). Catalysed by isocitrate dehydrogenase: icd. Alternatively: Isocitrate + NADP+ <=> 2-Oxoglutarate + CO2 + NADPH + H+ (R00267, EC 1.1.1.42). Catalysed by isocitrate dehydrogenase: icd.
Step 4: 2-Oxoglutarate + Enzyme N6-(lipoyl)lysine => [Dihydrolipoyllysine-residue succinyltransferase] S-succinyldihydrolipoyllysine. 2-Oxoglutarate + Thiamin diphosphate <=> 3-Carboxy-1-hydroxypropyl-ThPP + CO2 (R00621, EC 1.2.4.2). Catalysed by multifunctional 2-oxoglutarate metabolism enzyme: odhA (CBOVI_03795). Then: 3-Carboxy-1-hydroxypropyl-ThPP + Enzyme N6-(lipoyl)lysine <=> [Dihydrolipoyllysine-residue succinyltransferase] S-succinyldihydrolipoyllysine + Thiamin diphosphate (R03316, EC 1.2.4.2). Catalysed by multifunctional 2-oxoglutarate metabolism enzyme: odhA. Alternatively: 2-Oxoglutarate + Enzyme N6-(lipoyl)lysine <=> [Dihydrolipoyllysine-residue succinyltransferase] S-succinyldihydrolipoyllysine + CO2 (R01700, EC 1.2.4.2). Catalysed by multifunctional 2-oxoglutarate metabolism enzyme: odhA.
Step 5: [Dihydrolipoyllysine-residue succinyltransferase] S-succinyldihydrolipoyllysine => Succinyl-CoA + Enzyme N6-(dihydrolipoyl)lysine. Succinyl-CoA + Enzyme N6-(dihydrolipoyl)lysine <=> CoA + [Dihydrolipoyllysine-residue succinyltransferase] S-succinyldihydrolipoyllysine (R02570, EC 2.3.1.61). Catalysed by multifunctional 2-oxoglutarate metabolism enzyme: odhA.
Step 6: Enzyme N6-(dihydrolipoyl)lysine => Enzyme N6-(lipoyl)lysine. Enzyme N6-(dihydrolipoyl)lysine + NAD+ <=> Enzyme N6-(lipoyl)lysine + NADH + H+ (R07618, EC 1.8.1.4). Catalysed by dihydrolipoyl dehydrogenase: lpd (CBOVI_01390).
Step 7: Succinyl-CoA <=> Succinate. Succinyl-CoA + Acetate <=> Acetyl-CoA + Succinate (R10343, EC 2.8.3.18). Catalysed by succinyl-CoA:acetate CoA-transferase: cat1 (CBOVI_08450).
Step 8: Succinate <=> Fumarate. Quinone + Succinate <=> Hydroquinone + Fumarate (R02164, EC 1.3.5.1). Catalysed by succinate dehydrogenase flavoprotein subunit: frdA (CBOVI_01420); succinate dehydrogenase iron-sulfur subunit: frdB (CBOVI_01425); succinate dehydrogenase cytochrome b subunit: CBOVI_01415.
Step 9: Fumarate <=> (S)-Malate. (S)-Malate <=> Fumarate + H2O (R01082, EC 4.2.1.2). Catalysed by fumarate hydratase, class II: fumC (CBOVI_03555).
Step 10: (S)-Malate => Oxaloacetate. (S)-Malate + NAD+ <=> Oxaloacetate + NADH + H+ (R00342, EC 1.1.1.37). Catalysed by malate dehydrogenase: mdh (CBOVI_07630). Alternatively: (S)-Malate + Quinone <=> Oxaloacetate + Hydroquinone (R00361, EC 1.1.5.4). Catalysed by malate dehydrogenase (quinone): mqo (CBOVI_04595).

Glyoxylate cycle (module M00012, complete in this genome)
Step 1: Acetyl-CoA + Oxaloacetate <=> Citrate. Reaction R00351 (gltA2), as in step 1 of module M00009.
Step 2: Citrate => cis-Aconitate. Reaction R01325 (acn), as in step 2 of module M00009.
Step 3: cis-Aconitate => Isocitrate. Reaction R01900 (acn), as in step 2 of module M00009.
Step 4: Isocitrate => Glyoxylate. Isocitrate <=> Succinate + Glyoxylate (R00479, EC 4.1.3.1). Catalysed by isocitrate/methylisocitrate lyase: aceA (CBOVI_01395).
Step 5: Acetyl-CoA + Glyoxylate <=> (S)-Malate. (S)-Malate + CoA <=> Acetyl-CoA + H2O + Glyoxylate (R00472, EC 2.3.3.9). Catalysed by malate synthase: glcB (CBOVI_01400).
Step 6: (S)-Malate <=> Oxaloacetate. Reaction R00342 (mdh), as in step 10 of module M00009.

Glycine cleavage system (module M00621, complete in this genome)
Step 1: Glycine + Lipoylprotein <=> [Protein]-S8-aminomethyldihydrolipoyllysine + CO2 (R03425, EC 1.4.4.2). Catalysed by glycine cleavage system P protein (glycine dehydrogenase): gcvP (CBOVI_09370).
Step 2: [Protein]-S8-aminomethyldihydrolipoyllysine + Tetrahydrofolate <=> Dihydrolipoylprotein + 5,10-Methylenetetrahydrofolate + Ammonia (R04125, EC 2.1.2.10). Catalysed by glycine cleavage system T protein (aminomethyltransferase): gcvT (CBOVI_09365).
Step 3: Dihydrolipoylprotein => Lipoylprotein. Dihydrolipoylprotein + NAD+ <=> Lipoylprotein + NADH + H+ (R03815, EC 1.8.1.4). Catalysed by dihydrolipoyl dehydrogenase: lpd.
Step 4: From the substrate of step 2: Glycine + Tetrahydrofolate => Ammonia + 5,10-Methylenetetrahydrofolate. Glycine + Tetrahydrofolate + NAD+ <=> 5,10-Methylenetetrahydrofolate + Ammonia + CO2 + NADH + H+ (R01221, EC 1.4.1.27). Catalysed by glycine cleavage system P protein (glycine dehydrogenase): gcvP; dihydrolipoyl dehydrogenase: lpd; glycine cleavage system T protein (aminomethyltransferase): gcvT; glycine cleavage system H protein: gcvH (CBOVI_09360).

Serine biosynthesis, glycerate-3P => serine (module M00020, complete in this genome)
Step 1: 3-Phospho-D-glycerate => 3-Phosphonooxypyruvate. 3-Phospho-D-glycerate + NAD+ <=> 3-Phosphonooxypyruvate + NADH + H+ (R01513, EC 1.1.1.95). Catalysed by D-3-phosphoglycerate dehydrogenase / 2-oxoglutarate reductase: serA (CBOVI_04200).
Step 2: 3-Phosphonooxypyruvate => O-Phospho-L-serine. O-Phospho-L-serine + 2-Oxoglutarate <=> 3-Phosphonooxypyruvate + L-Glutamate (R04173, EC 2.6.1.52). Catalysed by phosphoserine aminotransferase: serC (CBOVI_08285).
Step 3: O-Phospho-L-serine => L-Serine. O-Phospho-L-serine + H2O <=> L-Serine + Orthophosphate (R00582, EC 3.1.3.3). Catalysed by phosphoserine phosphatase: serB3 (CBOVI_07900).

Cysteine biosynthesis, serine => cysteine (module M00021, complete in this genome)
Step 1: L-Serine => O-Acetyl-L-serine. L-Serine + Acetyl-CoA <=> O-Acetyl-L-serine + CoA (R00586, EC 2.3.1.30). Catalysed by serine O-acetyltransferase: cysE (CBOVI_08410).
Step 2: O-Acetyl-L-serine + Hydrogen sulfide => L-Cysteine. O-Acetyl-L-serine + Hydrogen sulfide <=> L-Cysteine + Acetate (R00897, EC 2.5.1.47). Catalysed by cysteine synthase: cysK (CBOVI_08405).

Phosphate acetyltransferase-acetate kinase pathway, acetyl-CoA => acetate (module M00579, complete in this genome)
Step 1: Acetyl-CoA <=> Acetyl phosphate. Acetyl-CoA + Orthophosphate <=> CoA + Acetyl phosphate (R00230, EC 2.3.1.8). Catalysed by phosphate acetyltransferase: pta (CBOVI_09105).
Step 2: Acetyl phosphate <=> Acetate. ATP + Acetate <=> ADP + Acetyl phosphate (R00315, EC 2.7.2.1). Catalysed by acetate kinase: ackA (CBOVI_09100).

Reductive pentose phosphate cycle (Calvin cycle) (module M00165, partly present)
Step 1: CO2 + D-Ribulose 1,5-bisphosphate => 3-Phospho-D-glycerate. Reaction R00024.
Step 2: 3-Phospho-D-glycerate <=> 3-Phospho-D-glyceroyl phosphate. Reaction R01512 (pgk), as in step 7 of module M00001.
Step 3: 3-Phospho-D-glyceroyl phosphate <=> D-Glyceraldehyde 3-phosphate. Reaction R01061 (gap), as in step 6 of module M00001.
Step 4: D-Glyceraldehyde 3-phosphate <=> Glycerone phosphate. Reaction R01015 (tpiA), as in step 5 of module M00001.
Step 5: D-Glyceraldehyde 3-phosphate + Glycerone phosphate <=> D-Fructose 1,6-bisphosphate. Reaction R01068 (fba), as in step 4 of module M00001.
Step 6: D-Fructose 1,6-bisphosphate => D-Fructose 6-phosphate. D-Fructose 1,6-bisphosphate + H2O <=> D-Fructose 6-phosphate + Orthophosphate (R00762, EC 3.1.3.11). Catalysed by fructose-1,6-bisphosphatase II: glpX (CBOVI_03560).
Step 7: D-Fructose 6-phosphate + D-Glyceraldehyde 3-phosphate <=> D-Erythrose 4-phosphate + D-Xylulose 5-phosphate. Reaction R01067 (tkt), as in step 8 of module M00004.
Step 8: D-Erythrose 4-phosphate + Glycerone phosphate => Sedoheptulose 1,7-bisphosphate. Sedoheptulose 1,7-bisphosphate <=> Glycerone phosphate + D-Erythrose 4-phosphate (R01829, EC 4.1.2.13). Catalysed by fructose-bisphosphate aldolase, class II: fba.
Step 9: From the product of step 7: D-Erythrose 4-phosphate + D-Fructose 6-phosphate <=> Sedoheptulose 7-phosphate + D-Glyceraldehyde 3-phosphate. Reaction R08575 (tal), as in step 7 of module M00004.
Step 10: From the product of step 8: Sedoheptulose 1,7-bisphosphate => Sedoheptulose 7-phosphate. Reaction R01845.
Step 11: Sedoheptulose 7-phosphate + D-Glyceraldehyde 3-phosphate <=> D-Ribose 5-phosphate + D-Xylulose 5-phosphate. Reaction R01641 (tkt), as in step 6 of module M00004.
Step 12: D-Ribose 5-phosphate <=> D-Ribulose 5-phosphate. Reaction R01056 (rpiB), as in step 5 of module M00004.
Step 13: From the product of step 11: D-Xylulose 5-phosphate <=> D-Ribulose 5-phosphate. Reaction R01529 (rpe), as in step 4 of module M00004.
Step 14: D-Ribulose 5-phosphate => D-Ribulose 1,5-bisphosphate. Reaction R01523.

Further reactions
- Acetyl-CoA => Malonyl-CoA. ATP + Acetyl-CoA + HCO3- <=> ADP + Orthophosphate + Malonyl-CoA (R00742, EC 6.4.1.2). Catalysed by acetyl-CoA/propionyl-CoA/long-chain acyl-CoA carboxylase, biotin carboxylase, biotin carboxyl carrier protein: accA1 (CBOVI_02585).
- 3-Hydroxypropionyl-CoA => Propenoyl-CoA. 3-Hydroxypropionyl-CoA <=> Propenoyl-CoA + H2O (R03045, EC 4.2.1.17). Catalysed by 3-hydroxyacyl-CoA dehydrogenase / enoyl-CoA hydratase / 3-hydroxybutyryl-CoA epimerase: fadJ (CBOVI_09640).
- Propanoyl-CoA => (S)-Methylmalonyl-CoA. ATP + Propanoyl-CoA + HCO3- <=> ADP + Orthophosphate + (S)-Methylmalonyl-CoA (R01859, EC 6.4.1.3). Catalysed by acetyl-CoA/propionyl-CoA/long-chain acyl-CoA carboxylase, biotin carboxylase, biotin carboxyl carrier protein: accA1; propionyl-CoA/long-chain acyl-CoA carboxylase carboxyl transferase subunit: accD1 (CBOVI_02610); acyl-CoA carboxylase epsilon subunit: CBOVI_02605.
- Crotonoyl-CoA <=> (S)-3-Hydroxybutanoyl-CoA. (S)-3-Hydroxybutanoyl-CoA <=> Crotonoyl-CoA + H2O (R03026, EC 4.2.1.17). Catalysed by 3-hydroxyacyl-CoA dehydrogenase / enoyl-CoA hydratase / 3-hydroxybutyryl-CoA epimerase: fadJ.
- (S)-3-Hydroxybutanoyl-CoA <=> Acetoacetyl-CoA. (S)-3-Hydroxybutanoyl-CoA + NAD+ <=> Acetoacetyl-CoA + NADH + H+ (R01975, EC 1.1.1.35). Catalysed by 3-hydroxyacyl-CoA dehydrogenase / enoyl-CoA hydratase / 3-hydroxybutyryl-CoA epimerase: fadJ.
- Acetoacetyl-CoA <=> Acetyl-CoA. 2 Acetyl-CoA <=> CoA + Acetoacetyl-CoA (R00238, EC 2.3.1.9). Catalysed by acetyl-CoA C-acetyltransferase: CBOVI_03040, fadI (CBOVI_06310), fadA (CBOVI_09635).
- Phosphoenolpyruvate => Oxaloacetate. Orthophosphate + Oxaloacetate <=> H2O + Phosphoenolpyruvate + CO2 (R00345, EC 4.1.1.31). Catalysed by phosphoenolpyruvate carboxylase: ppc (CBOVI_05475).
- Hydrogen peroxide => Oxygen. 2 Hydrogen peroxide <=> Oxygen + 2 H2O (R00009, EC 1.11.1.6). Catalysed by catalase: katA (CBOVI_01130).
- Glycine => L-Serine. 5,10-Methylenetetrahydrofolate + Glycine + H2O <=> Tetrahydrofolate + L-Serine (R00945, EC 2.1.2.1). Catalysed by glycine hydroxymethyltransferase: glyA1 (CBOVI_03500).
- 10-Formyltetrahydrofolate => 5,10-Methenyltetrahydrofolate. 5,10-Methenyltetrahydrofolate + H2O <=> 10-Formyltetrahydrofolate + H+ (R01655, EC 3.5.4.9). Catalysed by methylenetetrahydrofolate dehydrogenase (NADP+) / methenyltetrahydrofolate cyclohydrolase: folD (CBOVI_02405).
- 5,10-Methenyltetrahydrofolate => 5,10-Methylenetetrahydrofolate. 5,10-Methylenetetrahydrofolate + NADP+ <=> 5,10-Methenyltetrahydrofolate + NADPH (R01220, EC 1.5.1.5). Catalysed by methylenetetrahydrofolate dehydrogenase (NADP+) / methenyltetrahydrofolate cyclohydrolase: folD.
- 5,10-Methylenetetrahydrofolate => 5-Methyltetrahydrofolate. 5-Methyltetrahydrofolate + NAD+ <=> 5,10-Methylenetetrahydrofolate + NADH + H+ (R07168, EC 1.5.1.54). Catalysed by methylenetetrahydrofolate reductase (NADH): metF (CBOVI_06705).
- Propanoyl-CoA => Propenoyl-CoA. Propanoyl-CoA + Oxygen <=> Propenoyl-CoA + Hydrogen peroxide (R12356, EC 1.3.3.6). Catalysed by acyl-CoA oxidase: acrC1 (CBOVI_01340).
- Glycerone => Glycerone phosphate. ATP + Glycerone <=> ADP + Glycerone phosphate (R01011, EC 2.7.1.29). Catalysed by triose/dihydroxyacetone kinase / FAD-AMP lyase (cyclizing): dhaK (CBOVI_03310).
- D-Ribose 5-phosphate <=> 5-Phospho-alpha-D-ribose 1-diphosphate. ATP + D-Ribose 5-phosphate <=> AMP + 5-Phospho-alpha-D-ribose 1-diphosphate (R01049, EC 2.7.6.1). Catalysed by ribose-phosphate pyrophosphokinase: prs (CBOVI_03330).
- (Z)-But-2-ene-1,2,3-tricarboxylate <=> (2S,3R)-3-Hydroxybutane-1,2,3-tricarboxylate. (2S,3R)-3-Hydroxybutane-1,2,3-tricarboxylate <=> (Z)-But-2-ene-1,2,3-tricarboxylate + H2O (R04425, EC 4.2.1.99). Catalysed by aconitate hydratase A / 2-methylisocitrate dehydratase: acn.
- Pyruvate => Acetyl-CoA. Pyruvate + CoA + NAD+ <=> Acetyl-CoA + CO2 + NADH + H+ (R00209, EC 1.2.1.104). Catalysed by pyruvate dehydrogenase E1 component: aceE (CBOVI_07050); dihydrolipoyl dehydrogenase: lpd; pyruvate dehydrogenase E2 component (dihydrolipoyllysine-residue acetyltransferase): dlaT (CBOVI_06855).
- Butanoyl-CoA => Crotonoyl-CoA. Butanoyl-CoA + FAD <=> FADH2 + Crotonoyl-CoA (R01175, EC 1.3.3.6). Catalysed by acyl-CoA oxidase: acrC1.
- (S)-3-Hydroxybutanoyl-CoA <=> Acetoacetyl-CoA. (S)-3-Hydroxybutanoyl-CoA + NADP+ <=> Acetoacetyl-CoA + NADPH + H+ (R01976, EC 1.1.1.157). Catalysed by 3-hydroxybutyryl-CoA dehydrogenase: mmgB (CBOVI_00360), fadB2 (CBOVI_07310).
- 2-Oxoglutarate => Succinyl-CoA. 2-Oxoglutarate + CoA + NAD+ <=> Succinyl-CoA + CO2 + NADH + H+ (R08549, EC 1.2.1.105). Catalysed by dihydrolipoyl dehydrogenase: lpd; multifunctional 2-oxoglutarate metabolism enzyme: odhA.
- alpha-D-Glucose 6-phosphate <=> beta-D-Fructose 6-phosphate (R02740, EC 5.3.1.9). Catalysed by glucose-6-phosphate isomerase: pgi.
- L-Serine => Ammonia + Pyruvate. L-Serine <=> Pyruvate + Ammonia (R00220, EC 4.3.1.17, 4.3.1.19). Catalysed by L-serine dehydratase: sdaA (CBOVI_03255); threonine dehydratase: ilvA (CBOVI_04065).

Modules complete in this genome
- Serine biosynthesis, glycerate-3P => serine (M00020)
- Cysteine biosynthesis, serine => cysteine (M00021)
- Citrate cycle, first carbon oxidation, oxaloacetate => 2-oxoglutarate (M00010)
- Citrate cycle, second carbon oxidation, 2-oxoglutarate => oxaloacetate (M00011)
- Glyoxylate cycle (M00012)
- Glycolysis, core module involving three-carbon compounds (M00002)
- Pentose phosphate pathway (Pentose phosphate cycle) (M00004)
- PRPP biosynthesis, ribose-5P => PRPP (M00005)
- Pentose phosphate pathway, oxidative phase, glucose-6P => ribulose-5P (M00006)
- Glycolysis (Embden-Meyerhof pathway), glucose => pyruvate (M00001)
- Pentose phosphate pathway, non-oxidative phase, fructose-6P => ribose-5P (M00007)
- Citrate cycle (TCA cycle, Krebs cycle) (M00009)
- Glycine cleavage system (M00621)
- Phosphate acetyltransferase-acetate kinase pathway, acetyl-CoA => acetate (M00579)
- CAM (Crassulacean acid metabolism), dark (M00168)
- Pyruvate oxidation, pyruvate => acetyl-CoA (M00307)
